Galactose metabolism in Anaerococcus octavius
Subsystem of 54007.0 (lanl/friendlyNets), a genome-scale metabolic model of Anaerococcus octavius. It holds 4 reactions and 8 genes.
The model file names no subsystems; reactions are grouped by the subsystem or pathway that their identifiers have in BiGG, VMH, KEGG or MetaCyc, so a group may be only a fragment of its pathway.

1. ATP:D-tagatose-6-phosphate 1-phosphotransferase (rxn02314_c0), EC 2.7.1.11, 2.7.1.144, 2.7.1.56
   D-Tagatose 6-phosphate + ATP → D-Tagatose 1,6-biphosphate + ADP + H+  (cytosol)
   Genes: WP_101540650.1

2. UDPglucose 4-epimerase (rxn00214_c0), EC 5.1.3.2
   UDP-glucose ⇌ UDP-galactose  (cytosol)
   Genes: WP_101539664.1

3. Protein-N(pai)-phosphohistidine:sugar N(pai)-phosphotransferase (rxn06934_c0), EC 2.7.1.69
   Dulcose + Protein N-pros-phosphohistidine ⇌ Galactitol 1-phosphate + Protein histidine  (cytosol)
   Genes: WP_101539652.1 or WP_101539653.1 or WP_101539585.1 or WP_101539584.1 or WP_101539654.1

4. N-Acetyl-D-galactosamine 6-phosphate amidohydrolase (rxn03504_c0), EC 3.5.1.25
   N-Acetyl-D-galactosamine 6-phosphate + H2O ⇌ D-Galactosamine 6-phosphate + Acetate  (cytosol)
   Genes: WP_101539596.1

Genes: WP_101540650.1, WP_101539664.1, WP_101539652.1, WP_101539653.1, WP_101539585.1, WP_101539584.1, WP_101539654.1, WP_101539596.1